A KEGG organism pathway
Organism: Pedobacter riviphilus (Prokaryotes > Bacteria > Bacteroidota > Pedobacter)
The steps and any description are KEGG's general ones. This genome's genes are matched to them by orthology.

Reaction sequence 1
Step 1: Acetyl-[acyl-carrier protein] + Malonyl-[acyl-carrier protein] => Acetoacetyl-[acp]. Acetyl-[acyl-carrier protein] + Malonyl-[acyl-carrier protein] <=> Acetoacetyl-[acp] + CO2 + Acyl-carrier protein (R04355, EC 2.3.1.179). Catalysed by 3-oxoacyl-[acyl-carrier-protein] synthase II: fabF (H9N25_09815), fabF (H9N25_18090).
Step 2: Acetoacetyl-[acp] => (3R)-3-Hydroxybutanoyl-[acyl-carrier protein]. (3R)-3-Hydroxybutanoyl-[acyl-carrier protein] + NADP+ <=> Acetoacetyl-[acp] + NADPH + H+ (R04533, EC 1.1.1.100). Catalysed by 3-oxoacyl-[acyl-carrier protein] reductase: H9N25_00190, H9N25_11765, H9N25_13905, fabG (H9N25_15055).
Step 3: (3R)-3-Hydroxybutanoyl-[acyl-carrier protein] => But-2-enoyl-[acyl-carrier protein]. (3R)-3-Hydroxybutanoyl-[acyl-carrier protein] <=> But-2-enoyl-[acyl-carrier protein] + H2O (R04428, EC 4.2.1.59). Catalysed by 3-hydroxyacyl-[acyl-carrier-protein] dehydratase: H9N25_16070; UDP-3-O-[3-hydroxymyristoyl] N-acetylglucosamine deacetylase / 3-hydroxyacyl-[acyl-carrier-protein] dehydratase: H9N25_20470.
Step 4: But-2-enoyl-[acyl-carrier protein] => Butyryl-[acp]. Butyryl-[acp] + NAD+ <=> But-2-enoyl-[acyl-carrier protein] + NADH + H+ (R04429, EC 1.3.1.9). Catalysed by enoyl-[acyl-carrier protein] reductase / trans-2-enoyl-CoA reductase (NAD+): H9N25_22960; enoyl-[acyl-carrier protein] reductase II: H9N25_18410.
Step 5: Butyryl-[acp] + Malonyl-[acyl-carrier protein] => 3-Oxohexanoyl-[acp]. Butyryl-[acp] + Malonyl-[acyl-carrier protein] <=> 3-Oxohexanoyl-[acp] + CO2 + Acyl-carrier protein (R04952, EC 2.3.1.179). Catalysed by 3-oxoacyl-[acyl-carrier-protein] synthase II: fabF.
Step 6: 3-Oxohexanoyl-[acp] => (3R)-3-Hydroxyhexanoyl-[acyl-carrier protein]. (3R)-3-Hydroxyhexanoyl-[acyl-carrier protein] + NADP+ <=> 3-Oxohexanoyl-[acp] + NADPH + H+ (R04953, EC 1.1.1.100). Catalysed by 3-oxoacyl-[acyl-carrier protein] reductase: H9N25_00190, H9N25_11765, H9N25_13905, fabG.
Step 7: (3R)-3-Hydroxyhexanoyl-[acyl-carrier protein] => trans-Hex-2-enoyl-[acp]. (3R)-3-Hydroxyhexanoyl-[acyl-carrier protein] <=> trans-Hex-2-enoyl-[acp] + H2O (R04954, EC 4.2.1.59). Catalysed by 3-hydroxyacyl-[acyl-carrier-protein] dehydratase: H9N25_16070; UDP-3-O-[3-hydroxymyristoyl] N-acetylglucosamine deacetylase / 3-hydroxyacyl-[acyl-carrier-protein] dehydratase: H9N25_20470.
Step 8: trans-Hex-2-enoyl-[acp] => Hexanoyl-[acp]. Hexanoyl-[acp] + NAD+ <=> trans-Hex-2-enoyl-[acp] + NADH + H+ (R04955, EC 1.3.1.9). Catalysed by enoyl-[acyl-carrier protein] reductase / trans-2-enoyl-CoA reductase (NAD+): H9N25_22960; enoyl-[acyl-carrier protein] reductase II: H9N25_18410.
Step 9: Hexanoyl-[acp] + Malonyl-[acyl-carrier protein] => 3-Oxooctanoyl-[acp]. Hexanoyl-[acp] + Malonyl-[acyl-carrier protein] <=> 3-Oxooctanoyl-[acp] + CO2 + Acyl-carrier protein (R04957, EC 2.3.1.179). Catalysed by 3-oxoacyl-[acyl-carrier-protein] synthase II: fabF.
Step 10: 3-Oxooctanoyl-[acp] => (3R)-3-Hydroxyoctanoyl-[acyl-carrier protein]. (3R)-3-Hydroxyoctanoyl-[acyl-carrier protein] + NADP+ <=> 3-Oxooctanoyl-[acp] + NADPH + H+ (R04536, EC 1.1.1.100). Catalysed by 3-oxoacyl-[acyl-carrier protein] reductase: H9N25_00190, H9N25_11765, H9N25_13905, fabG.
Step 11: (3R)-3-Hydroxyoctanoyl-[acyl-carrier protein] => trans-Oct-2-enoyl-[acp]. (3R)-3-Hydroxyoctanoyl-[acyl-carrier protein] <=> trans-Oct-2-enoyl-[acp] + H2O (R04537, EC 4.2.1.59). Catalysed by 3-hydroxyacyl-[acyl-carrier-protein] dehydratase: H9N25_16070; UDP-3-O-[3-hydroxymyristoyl] N-acetylglucosamine deacetylase / 3-hydroxyacyl-[acyl-carrier-protein] dehydratase: H9N25_20470.
Step 12: trans-Oct-2-enoyl-[acp] => Octanoyl-[acp]. Octanoyl-[acp] + NAD+ <=> trans-Oct-2-enoyl-[acp] + NADH + H+ (R04958, EC 1.3.1.9). Catalysed by enoyl-[acyl-carrier protein] reductase / trans-2-enoyl-CoA reductase (NAD+): H9N25_22960; enoyl-[acyl-carrier protein] reductase II: H9N25_18410.
Step 13: Octanoyl-[acp] + Malonyl-[acyl-carrier protein] => 3-Oxodecanoyl-[acp]. Octanoyl-[acp] + Malonyl-[acyl-carrier protein] <=> 3-Oxodecanoyl-[acp] + CO2 + Acyl-carrier protein (R04960, EC 2.3.1.179). Catalysed by 3-oxoacyl-[acyl-carrier-protein] synthase II: fabF.
Step 14: 3-Oxodecanoyl-[acp] => (3R)-3-Hydroxydecanoyl-[acyl-carrier protein]. (3R)-3-Hydroxydecanoyl-[acyl-carrier protein] + NADP+ <=> 3-Oxodecanoyl-[acp] + NADPH (R04534, EC 1.1.1.100). Catalysed by 3-oxoacyl-[acyl-carrier protein] reductase: H9N25_00190, H9N25_11765, H9N25_13905, fabG.
Step 15: (3R)-3-Hydroxydecanoyl-[acyl-carrier protein] => trans-Dec-2-enoyl-[acp]. (3R)-3-Hydroxydecanoyl-[acyl-carrier protein] <=> trans-Dec-2-enoyl-[acp] + H2O (R04535, EC 4.2.1.59). Catalysed by 3-hydroxyacyl-[acyl-carrier-protein] dehydratase: H9N25_16070; UDP-3-O-[3-hydroxymyristoyl] N-acetylglucosamine deacetylase / 3-hydroxyacyl-[acyl-carrier-protein] dehydratase: H9N25_20470.
Step 16: trans-Dec-2-enoyl-[acp] => Decanoyl-[acp]. Decanoyl-[acp] + NAD+ <=> trans-Dec-2-enoyl-[acp] + NADH + H+ (R04961, EC 1.3.1.9). Catalysed by enoyl-[acyl-carrier protein] reductase / trans-2-enoyl-CoA reductase (NAD+): H9N25_22960; enoyl-[acyl-carrier protein] reductase II: H9N25_18410.
Step 17: Decanoyl-[acp] + Malonyl-[acyl-carrier protein] => 3-Oxododecanoyl-[acp]. Decanoyl-[acp] + Malonyl-[acyl-carrier protein] <=> 3-Oxododecanoyl-[acp] + CO2 + Acyl-carrier protein (R04963, EC 2.3.1.179). Catalysed by 3-oxoacyl-[acyl-carrier-protein] synthase II: fabF.
Step 18: 3-Oxododecanoyl-[acp] => (3R)-3-Hydroxydodecanoyl-[acyl-carrier protein]. (3R)-3-Hydroxydodecanoyl-[acyl-carrier protein] + NADP+ <=> 3-Oxododecanoyl-[acp] + NADPH + H+ (R04964, EC 1.1.1.100). Catalysed by 3-oxoacyl-[acyl-carrier protein] reductase: H9N25_00190, H9N25_11765, H9N25_13905, fabG.
Step 19: (3R)-3-Hydroxydodecanoyl-[acyl-carrier protein] => trans-Dodec-2-enoyl-[acp]. (3R)-3-Hydroxydodecanoyl-[acyl-carrier protein] <=> trans-Dodec-2-enoyl-[acp] + H2O (R04965, EC 4.2.1.59). Catalysed by 3-hydroxyacyl-[acyl-carrier-protein] dehydratase: H9N25_16070; UDP-3-O-[3-hydroxymyristoyl] N-acetylglucosamine deacetylase / 3-hydroxyacyl-[acyl-carrier-protein] dehydratase: H9N25_20470.
Step 20: trans-Dodec-2-enoyl-[acp] => Dodecanoyl-[acyl-carrier protein]. Dodecanoyl-[acyl-carrier protein] + NAD+ <=> trans-Dodec-2-enoyl-[acp] + NADH + H+ (R04724, EC 1.3.1.9). Catalysed by enoyl-[acyl-carrier protein] reductase / trans-2-enoyl-CoA reductase (NAD+): H9N25_22960; enoyl-[acyl-carrier protein] reductase II: H9N25_18410.
Step 21: Dodecanoyl-[acyl-carrier protein] + Malonyl-[acyl-carrier protein] => 3-Oxotetradecanoyl-[acp]. Dodecanoyl-[acyl-carrier protein] + Malonyl-[acyl-carrier protein] <=> 3-Oxotetradecanoyl-[acp] + CO2 + Acyl-carrier protein (R04726, EC 2.3.1.179). Catalysed by 3-oxoacyl-[acyl-carrier-protein] synthase II: fabF.
Step 22: 3-Oxotetradecanoyl-[acp] => (3R)-3-Hydroxytetradecanoyl-[acyl-carrier protein]. (3R)-3-Hydroxytetradecanoyl-[acyl-carrier protein] + NADP+ <=> 3-Oxotetradecanoyl-[acp] + NADPH + H+ (R04566, EC 1.1.1.100). Catalysed by 3-oxoacyl-[acyl-carrier protein] reductase: H9N25_00190, H9N25_11765, H9N25_13905, fabG.
Step 23: (3R)-3-Hydroxytetradecanoyl-[acyl-carrier protein] => trans-Tetradec-2-enoyl-[acp]. (3R)-3-Hydroxytetradecanoyl-[acyl-carrier protein] <=> trans-Tetradec-2-enoyl-[acp] + H2O (R04568, EC 4.2.1.59). Catalysed by 3-hydroxyacyl-[acyl-carrier-protein] dehydratase: H9N25_16070; UDP-3-O-[3-hydroxymyristoyl] N-acetylglucosamine deacetylase / 3-hydroxyacyl-[acyl-carrier-protein] dehydratase: H9N25_20470.
Step 24: trans-Tetradec-2-enoyl-[acp] => Tetradecanoyl-[acp]. Tetradecanoyl-[acp] + NAD+ <=> trans-Tetradec-2-enoyl-[acp] + NADH + H+ (R04966, EC 1.3.1.9). Catalysed by enoyl-[acyl-carrier protein] reductase / trans-2-enoyl-CoA reductase (NAD+): H9N25_22960; enoyl-[acyl-carrier protein] reductase II: H9N25_18410.
Step 25: Tetradecanoyl-[acp] + Malonyl-[acyl-carrier protein] => 3-Oxohexadecanoyl-[acp]. Tetradecanoyl-[acp] + Malonyl-[acyl-carrier protein] <=> 3-Oxohexadecanoyl-[acp] + CO2 + Acyl-carrier protein (R04968, EC 2.3.1.179). Catalysed by 3-oxoacyl-[acyl-carrier-protein] synthase II: fabF.
Step 26: 3-Oxohexadecanoyl-[acp] => (3R)-3-Hydroxypalmitoyl-[acyl-carrier protein]. (3R)-3-Hydroxypalmitoyl-[acyl-carrier protein] + NADP+ <=> 3-Oxohexadecanoyl-[acp] + NADPH + H+ (R04543, EC 1.1.1.100). Catalysed by 3-oxoacyl-[acyl-carrier protein] reductase: H9N25_00190, H9N25_11765, H9N25_13905, fabG.
Step 27: (3R)-3-Hydroxypalmitoyl-[acyl-carrier protein] => trans-Hexadec-2-enoyl-[acp]. (3R)-3-Hydroxypalmitoyl-[acyl-carrier protein] <=> trans-Hexadec-2-enoyl-[acp] + H2O (R04544, EC 4.2.1.59). Catalysed by 3-hydroxyacyl-[acyl-carrier-protein] dehydratase: H9N25_16070; UDP-3-O-[3-hydroxymyristoyl] N-acetylglucosamine deacetylase / 3-hydroxyacyl-[acyl-carrier-protein] dehydratase: H9N25_20470.
Step 28: trans-Hexadec-2-enoyl-[acp] => Hexadecanoyl-[acp]. Hexadecanoyl-[acp] + NAD+ <=> trans-Hexadec-2-enoyl-[acp] + NADH + H+ (R04969, EC 1.3.1.9). Catalysed by enoyl-[acyl-carrier protein] reductase / trans-2-enoyl-CoA reductase (NAD+): H9N25_22960; enoyl-[acyl-carrier protein] reductase II: H9N25_18410.

Reaction sequence 2 (genes listed for only part of it)
Step 1: Acetyl-CoA => Malonyl-CoA. ATP + Acetyl-CoA + HCO3- <=> ADP + Orthophosphate + Malonyl-CoA (R00742, EC 6.4.1.2). Catalysed by acetyl-CoA carboxylase carboxyl transferase subunit alpha: H9N25_23540; acetyl-CoA carboxylase carboxyl transferase subunit beta: H9N25_12645; acetyl-CoA carboxylase biotin carboxyl carrier protein: accB (H9N25_17775).
Step 2: Malonyl-CoA => Malonyl-[acyl-carrier protein]. Malonyl-CoA + Acyl-carrier protein <=> CoA + Malonyl-[acyl-carrier protein] (R01626, EC 2.3.1.39). Catalysed by [acyl-carrier-protein] S-malonyltransferase: fabD (H9N25_20880).
Step 3: From the substrate of step 1: Acetyl-CoA => Acetyl-[acyl-carrier protein]. Reaction R01624. No gene is listed for this step.
Step 4: Acetyl-[acyl-carrier protein] + Malonyl-[acyl-carrier protein] => Acetoacetyl-[acp]. Reaction R04355 (fabF), as in step 1 of reaction sequence 1.
- Alternative to steps 3-4: Acetyl-CoA + Malonyl-[acyl-carrier protein] => Acetoacetyl-[acp]. Acetyl-CoA + Malonyl-[acyl-carrier protein] <=> Acetoacetyl-[acp] + CoA + CO2 (R10707, EC 2.3.1.180). Catalysed by 3-oxoacyl-[acyl-carrier-protein] synthase III: H9N25_17720, H9N25_17770, H9N25_20080.

Further reactions
- (S)-3-Hydroxyhexadecanoyl-CoA <=> 3-Oxopalmitoyl-CoA. (S)-3-Hydroxyhexadecanoyl-CoA + NAD+ <=> 3-Oxopalmitoyl-CoA + NADH + H+ (R04737, EC 1.1.1.35). Catalysed by 3-hydroxyacyl-CoA dehydrogenase: H9N25_17035.
- 3-Oxopalmitoyl-CoA <=> Tetradecanoyl-CoA + Acetyl-CoA. Tetradecanoyl-CoA + Acetyl-CoA <=> CoA + 3-Oxopalmitoyl-CoA (R03991, EC 2.3.1.16). Catalysed by acetyl-CoA acyltransferase: H9N25_17030.
- (S)-3-Hydroxytetradecanoyl-CoA <=> 3-Oxotetradecanoyl-CoA. (S)-3-Hydroxytetradecanoyl-CoA + NAD+ <=> 3-Oxotetradecanoyl-CoA + NADH (R04739, EC 1.1.1.35). Catalysed by 3-hydroxyacyl-CoA dehydrogenase: H9N25_17035.
- 3-Oxotetradecanoyl-CoA <=> Lauroyl-CoA + Acetyl-CoA. Lauroyl-CoA + Acetyl-CoA <=> CoA + 3-Oxotetradecanoyl-CoA (R03858, EC 2.3.1.16). Catalysed by acetyl-CoA acyltransferase: H9N25_17030.
- (S)-3-Hydroxydodecanoyl-CoA <=> 3-Oxododecanoyl-CoA. (S)-3-Hydroxydodecanoyl-CoA + NAD+ <=> 3-Oxododecanoyl-CoA + NADH + H+ (R04741, EC 1.1.1.35). Catalysed by 3-hydroxyacyl-CoA dehydrogenase: H9N25_17035.
- 3-Oxododecanoyl-CoA <=> Decanoyl-CoA + Acetyl-CoA. Decanoyl-CoA + Acetyl-CoA <=> CoA + 3-Oxododecanoyl-CoA (R04742, EC 2.3.1.16). Catalysed by acetyl-CoA acyltransferase: H9N25_17030.
- (S)-Hydroxydecanoyl-CoA <=> 3-Oxodecanoyl-CoA. (S)-Hydroxydecanoyl-CoA + NAD+ <=> 3-Oxodecanoyl-CoA + NADH + H+ (R04743, EC 1.1.1.35). Catalysed by 3-hydroxyacyl-CoA dehydrogenase: H9N25_17035.
- 3-Oxodecanoyl-CoA <=> Octanoyl-CoA + Acetyl-CoA. Octanoyl-CoA + Acetyl-CoA <=> CoA + 3-Oxodecanoyl-CoA (R03778, EC 2.3.1.16). Catalysed by acetyl-CoA acyltransferase: H9N25_17030.
- (S)-3-Hydroxyoctanoyl-CoA <=> 3-Oxooctanoyl-CoA. (S)-3-Hydroxyoctanoyl-CoA + NAD+ <=> 3-Oxooctanoyl-CoA + NADH + H+ (R04745, EC 1.1.1.35). Catalysed by 3-hydroxyacyl-CoA dehydrogenase: H9N25_17035.
- 3-Oxooctanoyl-CoA <=> Hexanoyl-CoA + Acetyl-CoA. Hexanoyl-CoA + Acetyl-CoA <=> CoA + 3-Oxooctanoyl-CoA (R04747, EC 2.3.1.16). Catalysed by acetyl-CoA acyltransferase: H9N25_17030.
- (S)-Hydroxyhexanoyl-CoA <=> 3-Oxohexanoyl-CoA. (S)-Hydroxyhexanoyl-CoA + NAD+ <=> 3-Oxohexanoyl-CoA + NADH + H+ (R04748, EC 1.1.1.35). Catalysed by 3-hydroxyacyl-CoA dehydrogenase: H9N25_17035.
- 3-Oxohexanoyl-CoA <=> Butanoyl-CoA + Acetyl-CoA. Acetyl-CoA + Butanoyl-CoA <=> CoA + 3-Oxohexanoyl-CoA (R01177, EC 2.3.1.16, 2.3.1.9). Catalysed by acetyl-CoA C-acetyltransferase: H9N25_06725; acetyl-CoA acyltransferase: H9N25_17030.
- (S)-3-Hydroxybutanoyl-CoA <=> Acetoacetyl-CoA. (S)-3-Hydroxybutanoyl-CoA + NAD+ <=> Acetoacetyl-CoA + NADH + H+ (R01975, EC 1.1.1.35). Catalysed by 3-hydroxyacyl-CoA dehydrogenase: H9N25_17035.
- Acetoacetyl-CoA <=> Acetyl-CoA. 2 Acetyl-CoA <=> CoA + Acetoacetyl-CoA (R00238, EC 2.3.1.16, 2.3.1.9). Catalysed by acetyl-CoA C-acetyltransferase: H9N25_06725; acetyl-CoA acyltransferase: H9N25_17030.
- Hexadecanoyl-[acp] => 3-Oxostearoyl-[acp]. Hexadecanoyl-[acp] + Malonyl-[acyl-carrier protein] <=> 3-Oxostearoyl-[acp] + Acyl-carrier protein + CO2 (R07762, EC 2.3.1.179). Catalysed by 3-oxoacyl-[acyl-carrier-protein] synthase II: fabF.
- 3-Oxostearoyl-[acp] => (3R)-3-Hydroxyoctadecanoyl-[acyl-carrier protein]. 3-Oxostearoyl-[acp] + NADPH + H+ <=> (3R)-3-Hydroxyoctadecanoyl-[acyl-carrier protein] + NADP+ (R07763, EC 1.1.1.100). Catalysed by 3-oxoacyl-[acyl-carrier protein] reductase: H9N25_00190, H9N25_11765, H9N25_13905, fabG.
- (3R)-3-Hydroxyoctadecanoyl-[acyl-carrier protein] => (2E)-Octadecenoyl-[acp]. (3R)-3-Hydroxyoctadecanoyl-[acyl-carrier protein] <=> (2E)-Octadecenoyl-[acp] + H2O (R07764, EC 2.3.1.-, 4.2.1.-). Catalysed by 3-hydroxyacyl-[acyl-carrier-protein] dehydratase: H9N25_16070.
- (2E)-Octadecenoyl-[acp] => Octadecanoyl-[acyl-carrier protein]. (2E)-Octadecenoyl-[acp] + NADH + H+ <=> Octadecanoyl-[acyl-carrier protein] + NAD+ (R07765, EC 1.3.1.9). Catalysed by enoyl-[acyl-carrier protein] reductase II: H9N25_18410.
- Links Octadecanoyl-[acyl-carrier protein] and Oleoyl-[acyl-carrier protein]. Octadecanoyl-[acyl-carrier protein] + 2 Reduced ferredoxin + Oxygen + 2 H+ <=> Oleoyl-[acyl-carrier protein] + 2 Oxidized ferredoxin + 2 H2O (R03370, EC 1.14.19.2). Catalysed by acyl-[acyl-carrier protein] desaturase: H9N25_14360.
- Links Stearoyl-CoA and Oleoyl-CoA. Stearoyl-CoA + 2 Ferrocytochrome b5 + Oxygen + 2 H+ <=> Oleoyl-CoA + 2 Ferricytochrome b5 + 2 H2O (R02222, EC 1.14.19.1). Catalysed by stearoyl-CoA desaturase (Delta-9 desaturase): H9N25_01470.

Name of this pathway: Fatty acid metabolism - Pedobacter riviphilus
KEGG pathway prk01212
Class: Pathway map

Modules complete in this genome
- Fatty acid biosynthesis, elongation (M00083)
